Pathway: Base excision repair - Yersinia pestis Pestoides F (biovar Antiqua)
KEGG pathway ypp03410
Organism: Yersinia pestis Pestoides F (biovar Antiqua) (Prokaryotes > Bacteria > Enterobacteria > Yersinia)
Projected from a reference pathway through KEGG orthologs, so not all of it need apply to this organism.
Class: Genetic Information Processing > Replication and repair

[Genes]
* YPDSF_0896: DNA-(apurinic or apyrimidinic site) lyase / endonuclease III [K10773; EC 3.2.2.-, 4.2.99.18]
* YPDSF_1567: Uracil-DNA glycosylase [K03648; EC 3.2.2.27]
* YPDSF_0562: A/G-specific DNA-adenine glycosylase [K03575; EC 3.2.2.31]
* YPDSF_3853: DNA-(apurinic or apyrimidinic site) lyase / Formamidopyrimidine-DNA glycosylase [K10563; EC 3.2.2.23, 4.2.99.18]
* YPDSF_1290: glycosidase [K01247; EC 3.2.2.21]
* YPDSF_0021: DNA-3-methyladenine glycosylase I [K01246; EC 3.2.2.20]
* YPDSF_0966: Exodeoxyribonuclease III [K01142; EC 3.1.11.2]
* YPDSF_2391: Endonuclease IV [K01151; EC 3.1.21.2]
* YPDSF_3886: DNA polymerase I [K02335; EC 2.7.7.7]
* YPDSF_0626: exonuclease RecJ [K07462; EC 3.1.-.-]
* YPDSF_2097: DNA ligase [K01972; EC 6.5.1.2]
* YPDSF_3864: DNA ligase [K01972; EC 6.5.1.2]
